Pathway: Butanoate metabolism - Cereibacter sphaeroides ATCC 17029
KEGG pathway rsh00650
Organism: Cereibacter sphaeroides ATCC 17029 (Prokaryotes > Bacteria > Alphaproteobacteria > Cereibacter)
Genes are placed on KEGG's reference pathway by orthology. The organism may not use every step.
Class: Metabolism > Carbohydrate metabolism

GABA (gamma-Aminobutyrate) shunt (module M00027, partly present)
Step 1: L-Glutamate => 4-Aminobutanoate. Reaction R00261. No gene is listed for this step.
Step 2: 4-Aminobutanoate <=> Succinate semialdehyde. 4-Aminobutanoate + 2-Oxoglutarate <=> Succinate semialdehyde + L-Glutamate (R01648, EC 2.6.1.19). Catalysed by 4-aminobutyrate aminotransferase: Rsph17029_0848. Alternatively: 4-Aminobutanoate + Pyruvate <=> Succinate semialdehyde + L-Alanine (R10178, EC 2.6.1.96). Catalysed by 4-aminobutyrate---pyruvate transaminase: Rsph17029_3993.
Step 3: Succinate semialdehyde => Succinate. Succinate semialdehyde + NAD+ + H2O <=> Succinate + NADH + H+ (R00713, EC 1.2.1.16). Catalysed by succinate-semialdehyde dehydrogenase / glutarate-semialdehyde dehydrogenase: Rsph17029_2672. Alternatively: Succinate semialdehyde + NADP+ + H2O <=> Succinate + NADPH + H+ (R00714, EC 1.2.1.16, 1.2.1.79). Catalysed by succinate-semialdehyde dehydrogenase / glutarate-semialdehyde dehydrogenase: Rsph17029_2672.

Ketone body biosynthesis, acetyl-CoA => acetoacetate/3-hydroxybutyrate/acetone (module M00088, partly present)
Step 1: Acetyl-CoA <=> Acetoacetyl-CoA. 2 Acetyl-CoA <=> CoA + Acetoacetyl-CoA (R00238, EC 2.3.1.9). Catalysed by acetyl-CoA C-acetyltransferase: Rsph17029_2401, Rsph17029_3921, Rsph17029_0022, Rsph17029_0872.
Step 2: Acetoacetyl-CoA + Acetyl-CoA => (S)-3-Hydroxy-3-methylglutaryl-CoA. Reaction R01978. No gene is listed for this step.
Step 3: (S)-3-Hydroxy-3-methylglutaryl-CoA => Acetoacetate + Acetyl-CoA. (S)-3-Hydroxy-3-methylglutaryl-CoA <=> Acetyl-CoA + Acetoacetate (R01360, EC 4.1.3.4). Catalysed by hydroxymethylglutaryl-CoA lyase: Rsph17029_1172.
Step 4: Acetoacetate <=> (R)-3-Hydroxybutanoate. (R)-3-Hydroxybutanoate + NAD+ <=> Acetoacetate + NADH + H+ (R01361, EC 1.1.1.30). Catalysed by 3-hydroxybutyrate dehydrogenase: Rsph17029_1436.
Step 5: From the product of step 3: Acetoacetate => Acetone. Reaction R01366. No gene is listed for this step.

Further reactions
- Acetoacetate <=> Acetoacetyl-CoA. Succinyl-CoA + Acetoacetate <=> Succinate + Acetoacetyl-CoA (R00410, EC 2.8.3.5). Catalysed by 3-oxoacid CoA-transferase subunit A: Rsph17029_0564; 3-oxoacid CoA-transferase subunit B: Rsph17029_0563.
- Propan-2-ol <=> Acetone. Propan-2-ol + NAD+ <=> Acetone + NADH + H+ (R10703, EC 1.1.1.-). Catalysed by NAD+-dependent secondary alcohol dehydrogenase Adh1: Rsph17029_1501.
- Succinate <=> Fumarate. Quinone + Succinate <=> Hydroquinone + Fumarate (R02164, EC 1.3.5.1). Catalysed by succinate dehydrogenase flavoprotein subunit: Rsph17029_2636; succinate dehydrogenase iron-sulfur subunit: Rsph17029_2639; succinate dehydrogenase cytochrome b subunit: Rsph17029_2634; succinate dehydrogenase membrane anchor subunit: Rsph17029_2635; succinate dehydrogenase flavoprotein subunit: Rsph17029_3884; succinate dehydrogenase iron-sulfur subunit: Rsph17029_3887; succinate dehydrogenase subunit C: Rsph17029_3886; succinate dehydrogenase subunit D: Rsph17029_3885.
- (R)-Malate <=> Pyruvate. (R)-Malate + NAD+ <=> Pyruvate + CO2 + NADH + H+ (R00215, EC 1.1.1.83). Catalysed by tartrate dehydrogenase/decarboxylase / D-malate dehydrogenase: Rsph17029_3034, Rsph17029_3035.
- Pyruvate => (S)-2-Acetolactate. (S)-2-Acetolactate + CO2 <=> 2 Pyruvate (R00226, EC 2.2.1.6). Catalysed by acetolactate synthase I/II/III large subunit: Rsph17029_1294; acetolactate synthase I/III small subunit: Rsph17029_1293.
- (R)-Acetoin <=> (R,R)-Butane-2,3-diol. (R,R)-Butane-2,3-diol + NAD+ <=> (R)-Acetoin + NADH + H+ (R02946, EC 1.1.1.4). Catalysed by meso-butanediol dehydrogenase / (S,S)-butanediol dehydrogenase / diacetyl reductase: Rsph17029_1031.
- Diacetyl => (R)-Acetoin. (R)-Acetoin + NAD+ <=> Diacetyl + NADH + H+ (R02855, EC 1.1.1.303). Catalysed by meso-butanediol dehydrogenase / (S,S)-butanediol dehydrogenase / diacetyl reductase: Rsph17029_1031.
- Diacetyl => (S)-Acetoin. Diacetyl + NADH + H+ <=> (S)-Acetoin + NAD+ (R09078, EC 1.1.1.304). Catalysed by meso-butanediol dehydrogenase / (S,S)-butanediol dehydrogenase / diacetyl reductase: Rsph17029_1031.
- (S)-Acetoin <=> (S,S)-Butane-2,3-diol. (S,S)-Butane-2,3-diol + NAD+ <=> (S)-Acetoin + NADH + H+ (R03707, EC 1.1.1.76). Catalysed by meso-butanediol dehydrogenase / (S,S)-butanediol dehydrogenase / diacetyl reductase: Rsph17029_1031.
- Crotonoyl-CoA <=> (S)-3-Hydroxybutanoyl-CoA. (S)-3-Hydroxybutanoyl-CoA <=> Crotonoyl-CoA + H2O (R03026, EC 4.2.1.150, 4.2.1.17). Catalysed by short-chain-enoyl-CoA hydratase: Rsph17029_0009; 3-hydroxyacyl-CoA dehydrogenase / enoyl-CoA hydratase / 3-hydroxybutyryl-CoA epimerase: Rsph17029_0871.
- (S)-3-Hydroxybutanoyl-CoA <=> Acetoacetyl-CoA. (S)-3-Hydroxybutanoyl-CoA + NAD+ <=> Acetoacetyl-CoA + NADH + H+ (R01975, EC 1.1.1.35). Catalysed by 3-hydroxyacyl-CoA dehydrogenase / enoyl-CoA hydratase / 3-hydroxybutyryl-CoA epimerase: Rsph17029_0871; 3-hydroxyacyl-CoA dehydrogenase: Rsph17029_3178.
- (S)-3-Hydroxybutanoyl-CoA <=> Acetoacetyl-CoA. (S)-3-Hydroxybutanoyl-CoA + NADP+ <=> Acetoacetyl-CoA + NADPH + H+ (R01976, EC 1.1.1.157). Catalysed by 3-hydroxybutyryl-CoA dehydrogenase: Rsph17029_0321, Rsph17029_3650.
- (S)-3-Hydroxybutanoyl-CoA <=> (R)-3-Hydroxybutanoyl-CoA (R03276, EC 5.1.2.3). Catalysed by 3-hydroxyacyl-CoA dehydrogenase / enoyl-CoA hydratase / 3-hydroxybutyryl-CoA epimerase: Rsph17029_0871.
- (R)-3-Hydroxybutanoyl-CoA <=> Acetoacetyl-CoA. (R)-3-Hydroxybutanoyl-CoA + NADP+ <=> Acetoacetyl-CoA + NADPH + H+ (R01977, EC 1.1.1.36). Catalysed by acetoacetyl-CoA reductase: Rsph17029_2402.
- (R)-3-Hydroxybutanoyl-CoA <=> Crotonoyl-CoA. (R)-3-Hydroxybutanoyl-CoA <=> Crotonoyl-CoA + H2O (R03027, EC 4.2.1.55). Catalysed by 3-hydroxybutyryl-CoA dehydratase: Rsph17029_0980.
- (R)-3-Hydroxybutanoyl-CoA <=> Poly-beta-hydroxybutyrate. n (R)-3-Hydroxybutanoyl-CoA <=> Poly-beta-hydroxybutyrate + n CoA (R04254, EC 2.3.1.304). Catalysed by poly[(R)-3-hydroxyalkanoate] polymerase subunit PhaC: Rsph17029_2036, Rsph17029_2917.
- Poly-beta-hydroxybutyrate <=> (R)-3-((R)-3-Hydroxybutanoyloxy)butanoate. Poly-beta-hydroxybutyrate + H2O <=> Poly[(R)-3-hydroxybutanoate]x + (R)-3-((R)-3-Hydroxybutanoyloxy)butanoate (R05118, EC 3.1.1.75). Catalysed by poly(3-hydroxybutyrate) depolymerase: Rsph17029_2037.
- Succinyl-CoA <=> Succinate. Succinyl-CoA + Acetate <=> Acetyl-CoA + Succinate (R10343, EC 2.8.3.18). Catalysed by succinyl-CoA:acetate CoA-transferase: Rsph17029_1658.
- meso-2,3-Butanediol <=> (R)-Acetoin. meso-2,3-Butanediol + NAD+ <=> (R)-Acetoin + NADH + H+ (R10505, EC 1.1.1.-). Catalysed by meso-butanediol dehydrogenase / (S,S)-butanediol dehydrogenase / diacetyl reductase: Rsph17029_1031.
- Propane => Propan-2-ol. Propane + NADH + H+ + Oxygen <=> Propan-2-ol + NAD+ + H2O (R10702, EC 1.14.13.227). Catalysed by propane 2-monooxygenase large subunit: Rsph17029_1508; propane 2-monooxygenase small subunit: Rsph17029_1506; propane monooxygenase reductase component: Rsph17029_1507; propane monooxygenase coupling protein: Rsph17029_1505.
